# Glycerophospholipid metabolism - Synechococcus sp. LA31
KEGG pathway synl00564
Organism: Synechococcus sp. LA31 (Prokaryotes > Bacteria > Cyanobacteriota > Synechococcus)
Projected from a reference pathway through KEGG orthologs, so not all of it need apply to this organism.
Only part of this genome's gene assignments is listed here.
Class: Metabolism > Lipid metabolism

Reactions
  Phosphatidate => CDP-diacylglycerol. CTP + Phosphatidate <=> Diphosphate + CDP-diacylglycerol (R01799, EC 2.7.7.41). Catalysed by phosphatidate cytidylyltransferase: KJJ24_07125.
  1,2-Diacyl-sn-glycerol => Phosphatidate. ATP + 1,2-Diacyl-sn-glycerol <=> ADP + Phosphatidate (R02240, EC 2.7.1.107). Catalysed by diacylglycerol kinase (ATP): KJJ24_13065.
  sn-Glycerol 3-phosphate <=> Glycerone phosphate. sn-Glycerol 3-phosphate + NAD+ <=> Glycerone phosphate + NADH + H+ (R00842, EC 1.1.1.94). Catalysed by glycerol-3-phosphate dehydrogenase (NAD(P)+): KJJ24_04285.
  1-Acyl-sn-glycerol 3-phosphate => Phosphatidate. Phosphatidate + CoA <=> 1-Acyl-sn-glycerol 3-phosphate + Acyl-CoA (R02241, EC 2.3.1.51). Catalysed by 1-acyl-sn-glycerol-3-phosphate acyltransferase: KJJ24_13455.
  sn-Glycerol 3-phosphate <=> Glycerone phosphate. sn-Glycerol 3-phosphate + NADP+ <=> Glycerone phosphate + NADPH + H+ (R00844, EC 1.1.1.94). Catalysed by glycerol-3-phosphate dehydrogenase (NAD(P)+): KJJ24_04285.
  sn-Glycerol 3-phosphate <=> Glycerone phosphate. sn-Glycerol 3-phosphate + FAD <=> Glycerone phosphate + FADH2 (R00848, EC 1.1.5.3). Catalysed by glycerol-3-phosphate dehydrogenase: KJJ24_04575.
  sn-Glycerol 3-phosphate => CDP-glycerol. CTP + sn-Glycerol 3-phosphate <=> Diphosphate + CDP-glycerol (R00856, EC 2.7.7.39). Catalysed by glycerol-3-phosphate cytidylyltransferase: KJJ24_06365.
  sn-Glycerol 3-phosphate => 1-Acyl-sn-glycerol 3-phosphate. Acyl phosphate + sn-Glycerol 3-phosphate <=> 1-Acyl-sn-glycerol 3-phosphate + Orthophosphate (R12241, EC 2.3.1.275). Catalysed by acyl phosphate:glycerol-3-phosphate acyltransferase: plsY (KJJ24_13880).
  CDP-diacylglycerol => Phosphatidylglycerophosphate. CDP-diacylglycerol + sn-Glycerol 3-phosphate <=> CMP + Phosphatidylglycerophosphate (R01801, EC 2.7.8.5). Catalysed by CDP-diacylglycerol---glycerol-3-phosphate 3-phosphatidyltransferase: KJJ24_05205.
